One subsystem of Rectum.out.p_ctg.gfa.seq.fa.len.linear.fa.bin.1402 (ParkinsonLab/ChickenGIT_modeling), a genome-scale metabolic model of an organism or community that the file does not name: 21 reactions and 3 genes.

1. Acetyl-CoA:formate C-acetyltransferase, EC 2.3.1.54
   Pyruvate + CoA => Acetyl-CoA + Formate  (cytosol)
   Genes: Rectum_out_p_ctg_gfa_seq_fa_len_linear_f_1132388_1134613

2. acetaldehyde:NAD+ oxidoreductase (CoA-acetylating), EC 1.2.1.10
   NAD + CoA + Acetaldehyde <=> H+ + NADH + Acetyl-CoA  (cytosol)
   Genes: Rectum_out_p_ctg_gfa_seq_fa_len_linear_f_172531_174447

3. Ethanol:NAD+ oxidoreductase, EC 1.1.1.1
   NAD + Ethanol <=> H+ + NADH + Acetaldehyde  (cytosol)
   Genes: Rectum_out_p_ctg_gfa_seq_fa_len_linear_f_172531_174447 or Rectum_out_p_ctg_gfa_seq_fa_len_linear_f_903192_902044

4. Glycerol:NAD+ oxidoreductase, EC 1.1.1.1
   NAD + Glycerol <=> H+ + NADH + D-Glyceraldehyde  (cytosol)
   Genes: Rectum_out_p_ctg_gfa_seq_fa_len_linear_f_172531_174447 or Rectum_out_p_ctg_gfa_seq_fa_len_linear_f_903192_902044

5. butanal:NAD+ oxidoreductase (CoA-acylating), EC 1.2.1.57
   NAD + CoA + Butanal <=> H+ + NADH + Butyryl-CoA  (cytosol)
   Genes: Rectum_out_p_ctg_gfa_seq_fa_len_linear_f_172531_174447

6. Retinol:NAD+ oxidoreductase, EC 1.1.1.1
   NAD + Retinol <=> H+ + NADH + Retinal  (cytosol)
   Genes: Rectum_out_p_ctg_gfa_seq_fa_len_linear_f_172531_174447 or Rectum_out_p_ctg_gfa_seq_fa_len_linear_f_903192_902044

7. Propane-1,3-diol:NAD+ 1-oxidoreductase, EC 1.1.1.1
   H+ + NADH + Propanal <=> NAD + Optal  (cytosol)
   Genes: Rectum_out_p_ctg_gfa_seq_fa_len_linear_f_172531_174447 or Rectum_out_p_ctg_gfa_seq_fa_len_linear_f_903192_902044

8. Phenylethylalcohol:NAD+ oxidoreductase, EC 1.1.1.1
   NAD + 2-phenylethanol <=> H+ + NADH + alpha-Tolualdehyde  (cytosol)
   Genes: Rectum_out_p_ctg_gfa_seq_fa_len_linear_f_172531_174447 or Rectum_out_p_ctg_gfa_seq_fa_len_linear_f_903192_902044

9. 4-Hydroxyphenylethanol:NAD+ oxidoreductase, EC 1.1.1.1
   NAD + Tyrosol <=> H+ + NADH + 4-Hydroxyphenylacetaldehyde  (cytosol)
   Genes: Rectum_out_p_ctg_gfa_seq_fa_len_linear_f_172531_174447 or Rectum_out_p_ctg_gfa_seq_fa_len_linear_f_903192_902044

10. rxn03282, EC 1.1.1.1
   NAD + 5beta-Cholestane-3alpha,7alpha,26-triol <=> H+ + NADH + 3alpha,7alpha-Dihydroxy-5beta-cholestan-26-al  (cytosol)
   Genes: Rectum_out_p_ctg_gfa_seq_fa_len_linear_f_172531_174447 or Rectum_out_p_ctg_gfa_seq_fa_len_linear_f_903192_902044

11. 3,4-Dihydroxyphenylethyleneglycol:NAD+ oxidoreductase, EC 1.1.1.1
   NAD + 3,4-Dihydroxyphenylethyleneglycol <=> H+ + NADH + 3,4-Dihydroxymandelaldehyde  (cytosol)
   Genes: Rectum_out_p_ctg_gfa_seq_fa_len_linear_f_172531_174447 or Rectum_out_p_ctg_gfa_seq_fa_len_linear_f_903192_902044

12. 3-Methylbutanol:NAD(P) oxidoreductase, EC 1.1.1.1
   NAD + Isoamyl alcohol <=> H+ + NADH + 3-Methylbutanal  (cytosol)
   Genes: Rectum_out_p_ctg_gfa_seq_fa_len_linear_f_172531_174447 or Rectum_out_p_ctg_gfa_seq_fa_len_linear_f_903192_902044

13. 1-hydroxymethylnaphthalene:NAD+ oxidoreductase, EC 1.1.1.1
   NAD + 1-Naphthalenemethanol <=> H+ + NADH + 1-Naphthaldehyde  (cytosol)
   Genes: Rectum_out_p_ctg_gfa_seq_fa_len_linear_f_172531_174447 or Rectum_out_p_ctg_gfa_seq_fa_len_linear_f_903192_902044

14. (2-naphthyl)methanol:NAD+ oxidoreductase, EC 1.1.1.1
   NAD + (2-Naphthyl)methanol <=> H+ + NADH + 2-Naphthaldehyde  (cytosol)
   Genes: Rectum_out_p_ctg_gfa_seq_fa_len_linear_f_172531_174447 or Rectum_out_p_ctg_gfa_seq_fa_len_linear_f_903192_902044

15. propanoyl-CoA:formate C-propanoyltransferase, EC 2.3.1.54
   CoA + 2-Oxobutyrate => Formate + Propionyl-CoA  (cytosol)
   Genes: Rectum_out_p_ctg_gfa_seq_fa_len_linear_f_1132388_1134613

16. Trichloroethanol:NAD+ oxidoreductase, EC 1.1.1.1
   H+ + NADH + Chloral hydrate => H2O + NAD + Trichloroethanol  (cytosol)
   Genes: Rectum_out_p_ctg_gfa_seq_fa_len_linear_f_172531_174447 or Rectum_out_p_ctg_gfa_seq_fa_len_linear_f_903192_902044

17. alcophosphamide:NAD+ oxidoreductase, EC 1.1.1.1
   H+ + NADH + Aldophosphamide <=> NAD + Alcophosphamide  (cytosol)
   Genes: Rectum_out_p_ctg_gfa_seq_fa_len_linear_f_172531_174447 or Rectum_out_p_ctg_gfa_seq_fa_len_linear_f_903192_902044

18. 2-phenyl-1,3-propanediol monocarbamate:NAD+ oxidoreductase, EC 1.1.1.1
   NAD + 2-Phenyl-1,3-propanediol monocarbamate <=> H+ + NADH + 3-Carbamoyl-2-phenylpropionaldehyde  (cytosol)
   Genes: Rectum_out_p_ctg_gfa_seq_fa_len_linear_f_172531_174447 or Rectum_out_p_ctg_gfa_seq_fa_len_linear_f_903192_902044

19. 4-hydroxy-5-phenyltetrahydro-1,3-oxazin-2-one:NAD+ oxidoreductase, EC 1.1.1.1
   NAD + 4-Hydroxy-5-phenyltetrahydro-1,3-oxazin-2-one <=> H+ + NADH + 5-Phenyl-1,3-oxazinane-2,4-dione  (cytosol)
   Genes: Rectum_out_p_ctg_gfa_seq_fa_len_linear_f_172531_174447 or Rectum_out_p_ctg_gfa_seq_fa_len_linear_f_903192_902044

20. trans-3-Chloro-2-propene-1-ol:NAD+ oxidoreductase, EC 1.1.1.1
   NAD + trans-3-Chloro-2-propene-1-ol <=> H+ + NADH + 3-Chloroallyl aldehyde  (cytosol)
   Genes: Rectum_out_p_ctg_gfa_seq_fa_len_linear_f_172531_174447 or Rectum_out_p_ctg_gfa_seq_fa_len_linear_f_903192_902044

21. cis-3-Chloro-2-propene-1-ol:NAD+ oxidoreductase, EC 1.1.1.1
   NAD + cis-3-Chloro-2-propene-1-ol <=> H+ + NADH + cis-3-Chloroallyl aldehyde  (cytosol)
   Genes: Rectum_out_p_ctg_gfa_seq_fa_len_linear_f_172531_174447 or Rectum_out_p_ctg_gfa_seq_fa_len_linear_f_903192_902044

Subsystem: pyruvate fermentation to ethanol I